Fructose and mannose metabolism in Streptococcus oralis Uo5
Subsystem of AGORA 1.03 Streptococcus oralis Uo5, a genome-scale metabolic model of Streptococcus oralis Uo5. It holds 8 reactions and 7 genes.

1. Fucokinase (FK), EC 2.7.1.52
   ATP + L-fucose -> ADP + L-Fucose 1-phosphate + H+  (cytosol)
   Genes: g.3717.peg.795

2. Hexokinase (D-Mannose:ATP) (HEX4), EC 2.7.1.1, 2.7.1.7
   ATP + D-Mannose -> ADP + H+ + D-Mannose 6-phosphate  (cytosol)

3. Mannose-6-Phosphate Isomerase (MAN6PI), EC 5.3.1.8
   D-Mannose 6-phosphate <-> D-Fructose 6-phosphate  (cytosol)
   Genes: g.3717.peg.201

4. xylose isomerase (XYLI2), EC 5.3.1.5
   D-glucose <-> D-Fructose  (cytosol)
   Genes: g.3717.peg.717

5. Hexokinase (D-Fructose:ATP) (HEX7), EC 2.7.1.1, 2.7.1.4
   ATP + D-Fructose -> ADP + D-Fructose 6-phosphate + H+  (cytosol)
   Genes: g.3717.peg.800

6. Ketohexokinase (KHK), EC 2.7.1.3
   ATP + D-Fructose -> ADP + D-Fructose 1-phosphate + H+  (cytosol)
   Genes: g.3717.peg.1223

7. D-Fructose 1-Phosphate D-Glyceraldehyde-3-Phosphate-Lyase (FBA2), EC 4.1.2.13
   D-Fructose 1-phosphate <-> Dihydroxyacetone phosphate + D-Glyceraldehyde  (cytosol)
   Genes: g.3717.peg.601

8. Triokinase (TRIOK), EC 2.7.1.28
   ATP + D-Glyceraldehyde -> ADP + Glyceraldehyde 3-phosphate + H+  (cytosol)
   Genes: g.3717.peg.1241

Genes: g.3717.peg.601, g.3717.peg.795, g.3717.peg.800, g.3717.peg.1223, g.3717.peg.201, g.3717.peg.1241, g.3717.peg.717